Cardiolipin Biosynthesis CL(11:0/13:0/13:0/19:0) (PW259679)

Organism: Mus musculus
Category: Metabolic
Propagated by homology from PW185179

Summary
Cardiolipin (CL) is an important component of the inner mitochondrial membrane where it constitutes about 20% of the total lipid composition. It is essential for the optimal function of numerous enzymes that are involved in mitochondrial energy metabolism (Wikipedia). Cardiolipin biosynthesis occurs mainly in the mitochondria, but there also exists an alternative synthesis route for CDP-diacylglycerol that takes place in the endoplasmic reticulum. This second route may supplement this pathway. All membrane-localized enzymes are coloured dark green in the image. First, dihydroxyacetone phosphate (or glycerone phosphate) from glycolysis is used by the cytosolic enzyme glycerol-3-phosphate dehydrogenase [NAD(+)] to synthesize sn-glycerol 3-phosphate. Second, the mitochondrial outer membrane enzyme glycerol-3-phosphate acyltransferase esterifies an acyl-group to the sn-1 position of sn-glycerol 3-phosphate to form 1-acyl-sn-glycerol 3-phosphate (lysophosphatidic acid or LPA). Third, the enzyme 1-acyl-sn-glycerol-3-phosphate acyltransferase converts LPA into phosphatidic acid (PA or 1,2-diacyl-sn-glycerol 3-phosphate) by esterifying an acyl-group to the sn-2 position of the glycerol backbone. PA is then transferred to the inner mitochondrial membrane to continue cardiolipin synthesis. Fourth, magnesium-dependent phosphatidate cytidylyltransferase catalyzes the conversion of PA into CDP-diacylglycerol. Fifth, CDP-diacylglycerol--glycerol-3-phosphate 3-phosphatidyltransferase synthesizes phosphatidylglycerophosphate (PGP). Sixth, phosphatidylglycerophosphatase and protein-tyrosine phosphatase dephosphorylates PGP to form phosphatidylglycerol (PG). Last, cardiolipin synthase catalyzes the synthesis of cardiolipin by transferring a phosphatidyl group from a second CDP-diacylglycerol to PG. It requires a divalent metal cation cofactor.

Reactions among these elements
1. Dihydroxyacetone phosphate + NADH => Glycerol 3-phosphate + NAD; enzyme: Glycerol-3-phosphate dehydrogenase [NAD(+)], cytoplasmic (Gpd1)

Proteins
Glycerol-3-phosphate dehydrogenase [NAD(+)], cytoplasmic (Gpd1, P13707); Glycerol-3-phosphate dehydrogenase [NAD(+)], cytoplasmic (Gpd1, Q5DTS5); 1-Acyl-sn-glycerol-3-phosphate acyltransferase epsilon (Agpat5, Q9D1E8); 1-acyl-sn-glycerol-3-phosphate acyltransferase epsilon (Agpat5, Q8CGN6); Phosphatidate cytidylyltransferase 2 (Cds2, Q99L43); Phosphatidate cytidylyltransferase 2 (Cds2, Q6NSU1); CDP-diacylglycerol--glycerol-3-phosphate 3-phosphatidyltransferase, mitochondrial (Pgs1, Q8BHF7); CDP-diacylglycerol--glycerol-3-phosphate 3-phosphatidyltransferase, mitochondrial (Pgs1, Q8R4R7); Phosphatidylglycerophosphatase and protein-tyrosine phosphatase 1 (Ptpmt1, Q66GT5); Phosphatidylglycerophosphatase and protein-tyrosine phosphatase 1 (Ptpmt1, Q9D622); Glycerol-3-phosphate acyltransferase; Cardiolipin synthase

Genes in the diagram
Gpam, Crls1

Metabolites
Coenzyme A; Cytidine monophosphate; Cytidine triphosphate; Dihydroxyacetone phosphate; Glycerol 3-phosphate; Hydrogen Ion; NAD; NADH; PG(16:0/16:0); Phosphate; Pyrophosphate; Tridecanoyl-CoA; Undecanoyl-CoA; Water